Glutamate metabolism in Raoultella ornithinolytica B6
Subsystem of AGORA2 Raoultella ornithinolytica B6, a genome-scale metabolic model of Raoultella ornithinolytica B6, version 2.01. It holds 9 reactions and 12 genes.

1. glutamate racemase, EC 5.1.1.3
   D-Glutamate <=> L-glutamate  (cytosol)
   Genes: BN1645_RS19395

2. 4-aminobutyrate transaminase, EC 2.6.1.19
   4-Aminobutanoate + 2-Oxoglutarate <=> L-glutamate + Succinic semialdehyde  (cytosol)
   Genes: BN1645_RS21535

3. Glutamine Synthetase, EC 6.3.1.2
   ATP + L-glutamate + Ammonium => ADP + L-glutamine + H+ + phosphate  (cytosol)
   Genes: BN1645_RS19790

4. glutaminase, EC 1.4.1.13, 1.4.7.1, 3.5.1.2, 3.5.1.38, 4.3.3.6, 6.3.4.2, 6.3.5.2, 6.3.5.4, 6.3.5.5
   L-glutamine + H2O => L-glutamate + Ammonium  (cytosol)
   Genes: BN1645_RS07090

5. glutamate dehydrogenase (NAD), EC 1.4.1.4
   L-glutamate + H2O + NAD+ => 2-Oxoglutarate + H+ + NADH + Ammonium  (cytosol)
   Genes: BN1645_RS02545 or BN1645_RS08505

6. glutamate dehydrogenase (NADP), EC 1.4.1.4
   L-glutamate + H2O + NADP+ <=> 2-Oxoglutarate + H+ + NADPH + Ammonium  (cytosol)
   Genes: BN1645_RS08505 or BN1645_RS09955 or BN1645_RS02545

7. L-Glutamate:NADP+ oxidoreductase (transaminating), EC 1.4.1.13
   2 L-glutamate + NADP+ <=> 2-Oxoglutarate + L-glutamine + H+ + NADPH  (cytosol)
   Genes: BN1645_RS22495 and (BN1645_RS05440 or BN1645_RS22490 or BN1645_RS00545)

8. 1-pyrroline-5-carboxylate dehydrogenase, EC 1.5.1.12
   1-Pyrroline-5-carboxylate + 2 H2O + NAD+ => L-glutamate + H+ + NADH  (cytosol)
   Genes: BN1645_RS10875

9. 1-pyrroline-5-carboxylate dehydrogenase, EC 1.5.1.12
   L-Glutamate 5-semialdehyde + H2O + NAD+ => L-glutamate + 2 H+ + NADH  (cytosol)
   Genes: BN1645_RS10875

Genes: BN1645_RS21535, BN1645_RS19790, BN1645_RS02545, BN1645_RS08505, BN1645_RS09955, BN1645_RS07090, BN1645_RS22495, BN1645_RS05440, BN1645_RS22490, BN1645_RS00545, BN1645_RS19395, BN1645_RS10875